A KEGG organism pathway
Organism: Leptolyngbya sp. O-77 (Prokaryotes > Bacteria > Cyanobacteriota > Leptolyngbya)
The steps and any description are KEGG's general ones. This genome's genes are matched to them by orthology.

Interactions and regulation (reference wiring, genes placed by orthology):
- Key: -> activation, -| inhibition, => induced expression, =| repressed expression, --- binding, -+- dissociation, ..> indirect effect, -/- lost interaction, ... state change.
- carB6 -| beta-Lactam antibiotics
- beta-Lactam antibiotics -| pbpG_1; pbp; spoVD_2; the complex of bepE/mdtB + mdtA/macA_2

Genes:
- carB6 (O77CONTIG1_02415): Beta-lactamase CARB-6 precursor [K17836; EC 3.5.2.6]
- mdtA (O77CONTIG1_00031): Multidrug resistance protein MdtA precursor [K03585]
- macA_2 (O77CONTIG1_03083): Macrolide export protein MacA [K03585]
- bepE (O77CONTIG1_00032): Efflux pump membrane transporter BepE [K18138]
- mdtB (O77CONTIG1_03084): Multidrug resistance protein MdtB [K18138]
- pbpG_1 (O77CONTIG1_00784): Penicillin-binding protein 2D [K05366; EC 2.4.99.28, 3.4.16.4]
- pbp (O77CONTIG1_02683): Beta-lactam-inducible penicillin-binding protein [K05515; EC 3.4.16.4]
- spoVD_1 (O77CONTIG1_03497): Stage V sporulation protein
- spoVD_2 (O77CONTIG1_04904): Stage V sporulation protein [K03587; EC 3.4.16.4]

The pathway described above: beta-Lactam resistance - Leptolyngbya sp. O-77
KEGG pathway let01501
Class: Human Diseases > Drug resistance: antimicrobial

The beta-lactam antibiotics are the most widely used group of antibiotics, which exert their effect by interfering with the structural crosslinking of peptidoglycans in bacterial cell walls. Over the past decades, a rapid increase in the number of beta-lactam-resistant clinical isolates is observed. Bacterial resistance to beta-lactam antibiotics can be achieved by any of the following strategies: producing inactivating enzymes called beta-lactamases, altering the beta-lactam targets of penicillin-binding proteins (PBPs), reducing transport of beta-lactams into the periplasmic space via changes in porins, and using the mechanisms for exclusion of beta-lactams by way of efflux pumps. Resistance may result from intrinsic properties of organisms, through gene mutations, and through plasmid- and transposon-specified genes.
